# De Novo Triacylglycerol Biosynthesis TG(20:0/22:6(4Z,7Z,10Z,13Z,16Z,19Z)/18:3(9Z,12Z,15Z)) (SMP0153044, PW154713)

Organism: Bos taurus
Category: Metabolite Pathway / Metabolic
Propagated by homology from SMP0019472

## Description
A triglyceride (TG, triacylglycerol, TAG, or triacylglyceride) is an ester derived from glycerol and three fatty acids. Triglycerides are the main constituents of body fat in humans and other animals, as well as vegetable fat. They are also present in the blood to enable the bidirectional transference of adipose fat and blood glucose from the liver, and are a major component of human skin oils. (Wikipedia) De novo biosynthesis of triglycerides is also known as the phosphatidic acid pathway, and it is mainly associated with the liver and adipose tissue. All membrane-localized enzymes are coloured dark green in the image. First, dihydroxyacetone phosphate (or glycerone phosphate) from glycolysis is used by the cytosolic enzyme glycerol-3-phosphate dehydrogenase [NAD(+)] to synthesize sn-glycerol 3-phosphate. Second, the mitochondrial outer membrane enzyme glycerol-3-phosphate acyltransferase esterifies an acyl-group to the sn-1 position of sn-glycerol 3-phosphate to form 1-acyl-sn-glycerol 3-phosphate (lysophosphatidic acid or LPA). The next three steps are localized to the endoplasmic reticulum membrane. The enzyme 1-acyl-sn-glycerol-3-phosphate acyltransferase converts LPA into phosphatidic acid (1,2-diacyl-sn-glycerol 3-phosphate) by esterifying an acyl-group to the sn-2 position of the glycerol backbone. Next, magnesium-dependent phosphatidate phosphatase catalyzes the conversion of phosphatidic acid into diacylglycerol. Last, the enzyme diacylglycerol O-acyltransferase synthesizes triacylglycerol from diacylglycerol and a fatty acyl-CoA.

## Reactions among these elements
1. Dihydroxyacetone phosphate + NADH => Glycerol 3-phosphate + NAD; enzyme: Glycerol-3-phosphate dehydrogenase [NAD(+)], cytoplasmic (GPD1)
2. Eicosanoyl-CoA + Glycerol 3-phosphate => Coenzyme A + LysoPA(20:0/0:0); enzyme: Glycerol-3-phosphate acyltransferase (GNPAT)
3. LysoPA(20:0/0:0) + Docosahexaenoyl-CoA => Coenzyme A + PA(20:0/22:6(4Z,7Z,10Z,13Z,16Z,19Z)); enzyme: 1-Acyl-sn-glycerol-3-phosphate acyltransferase (AGPAT1)
4. PA(20:0/22:6(4Z,7Z,10Z,13Z,16Z,19Z)) + Water => DG(20:0/22:6(4Z,7Z,10Z,13Z,16Z,19Z)/0:0) + Phosphate; enzyme: Phosphatidate phosphatase
5. DG(20:0/22:6(4Z,7Z,10Z,13Z,16Z,19Z)/0:0) + α-Linolenoyl-CoA => TG(20:0/22:6(4Z,7Z,10Z,13Z,16Z,19Z)/18:3(9Z,12Z,15Z)) + Coenzyme A; enzyme: Diacylglycerol O-acyltransferase

## Proteins
Glycerol-3-phosphate dehydrogenase [NAD(+)], cytoplasmic (GPD1, Q5EA88)

## Metabolites
Coenzyme A; DG(20:0/22:6(4Z,7Z,10Z,13Z,16Z,19Z)/0:0); Dihydroxyacetone phosphate; Docosahexaenoyl-CoA; Eicosanoyl-CoA; Glycerol 3-phosphate; Hydrogen Ion; LysoPA(20:0/0:0); NAD; NADH; PA(20:0/22:6(4Z,7Z,10Z,13Z,16Z,19Z)); Phosphate; TG(20:0/22:6(4Z,7Z,10Z,13Z,16Z,19Z)/18:3(9Z,12Z,15Z)); Water; α-Linolenoyl-CoA

## References
PMID 16305752, PMID 16276094, PMID 11860120, PMID 19393038, PMID 11827942, PMID 12077321